# Arginine and proline metabolism - Francisella tularensis subsp. holarctica OSU18
KEGG pathway fth00330
Organism: Francisella tularensis subsp. holarctica OSU18 (Prokaryotes > Bacteria > other Gammaproteobacteria > Francisella)
The steps and any description are KEGG's general ones. This genome's genes are matched to them by orthology.
Class: Metabolism > Amino acid metabolism

## Proline degradation, proline => glutamate (module M00970, complete in this genome)
1) L-Proline => (S)-1-Pyrroline-5-carboxylate. L-Proline + Quinone <=> (S)-1-Pyrroline-5-carboxylate + Hydroquinone (R01253, EC 1.5.5.2). Catalysed by RHH-type transcriptional regulator, proline utilization regulon repressor / proline dehydrogenase / delta 1-pyrroline-5-carboxylate dehydrogenase: putA (FTH_0799).
2) (S)-1-Pyrroline-5-carboxylate <=> L-Glutamate 5-semialdehyde. L-Glutamate 5-semialdehyde <=> (S)-1-Pyrroline-5-carboxylate + H2O (R03314). Non-enzymatic.
3) L-Glutamate 5-semialdehyde => L-Glutamate. L-Glutamate 5-semialdehyde + NADP+ + H2O <=> L-Glutamate + NADPH + H+ (R13148, EC 1.2.1.88). Catalysed by RHH-type transcriptional regulator, proline utilization regulon repressor / proline dehydrogenase / delta 1-pyrroline-5-carboxylate dehydrogenase: putA.

## Polyamine biosynthesis, arginine => agmatine => putrescine => spermidine (module M00133, partly present)
1) L-Arginine => Agmatine. Reaction R00566. No gene is listed for this step.
2) Agmatine => Putrescine. Reaction R01157. No gene is listed for this step.
3) New starting compound: S-Adenosyl-L-methionine => S-Adenosylmethioninamine. S-Adenosyl-L-methionine + H+ <=> S-Adenosylmethioninamine + CO2 (R00178, EC 4.1.1.50). Catalysed by S-adenosylmethionine decarboxylase: speH (FTH_0497).
4) S-Adenosylmethioninamine + Putrescine => Spermidine. S-Adenosylmethioninamine + Putrescine <=> 5'-Methylthioadenosine + Spermidine (R01920, EC 2.5.1.16). Catalysed by spermidine synthase: speE (FTH_0498).

## Further reactions
- (S)-1-Pyrroline-5-carboxylate <=> L-Proline. L-Proline + NADP+ <=> (S)-1-Pyrroline-5-carboxylate + NADPH + H+ (R01251, EC 1.5.1.2). Catalysed by pyrroline-5-carboxylate reductase: proC (FTH_0551).
- (S)-1-Pyrroline-5-carboxylate <=> L-Proline. L-Proline + NAD+ <=> (S)-1-Pyrroline-5-carboxylate + NADH + H+ (R01248, EC 1.5.1.2). Catalysed by pyrroline-5-carboxylate reductase: proC.
- L-Glutamate 5-semialdehyde => L-Glutamate. L-Glutamate 5-semialdehyde + NAD+ + H2O <=> L-Glutamate + NADH + H+ (R00245, EC 1.2.1.88). Catalysed by RHH-type transcriptional regulator, proline utilization regulon repressor / proline dehydrogenase / delta 1-pyrroline-5-carboxylate dehydrogenase: putA.
- (S)-1-Pyrroline-5-carboxylate => L-Glutamate. (S)-1-Pyrroline-5-carboxylate + NAD+ + 2 H2O <=> L-Glutamate + NADH + H+ (R00707, EC 1.2.1.88). Catalysed by RHH-type transcriptional regulator, proline utilization regulon repressor / proline dehydrogenase / delta 1-pyrroline-5-carboxylate dehydrogenase: putA.
- L-1-Pyrroline-3-hydroxy-5-carboxylate => Hydroxyproline. Hydroxyproline + NAD+ <=> L-1-Pyrroline-3-hydroxy-5-carboxylate + NADH + H+ (R03291, EC 1.5.1.2). Catalysed by pyrroline-5-carboxylate reductase: proC.
- L-1-Pyrroline-3-hydroxy-5-carboxylate => Hydroxyproline. Hydroxyproline + NADP+ <=> L-1-Pyrroline-3-hydroxy-5-carboxylate + NADPH + H+ (R03293, EC 1.5.1.2). Catalysed by pyrroline-5-carboxylate reductase: proC.
- L-4-Hydroxyglutamate semialdehyde => L-erythro-4-Hydroxyglutamate. L-erythro-4-Hydroxyglutamate + NADH + H+ <=> L-4-Hydroxyglutamate semialdehyde + NAD+ + H2O (R05051, EC 1.2.1.88). Catalysed by RHH-type transcriptional regulator, proline utilization regulon repressor / proline dehydrogenase / delta 1-pyrroline-5-carboxylate dehydrogenase: putA.
- L-erythro-4-Hydroxyglutamate => (4R)-4-Hydroxy-2-oxoglutarate. L-erythro-4-Hydroxyglutamate + 2-Oxoglutarate <=> (4R)-4-Hydroxy-2-oxoglutarate + L-Glutamate (R05052, EC 2.6.1.1). Catalysed by aspartate aminotransferase: aat (FTH_0783), FTH_0378.
- L-1-Pyrroline-3-hydroxy-5-carboxylate => L-erythro-4-Hydroxyglutamate. L-1-Pyrroline-3-hydroxy-5-carboxylate + NAD+ + 2 H2O <=> L-erythro-4-Hydroxyglutamate + NADH + H+ (R04444, EC 1.2.1.88). Catalysed by RHH-type transcriptional regulator, proline utilization regulon repressor / proline dehydrogenase / delta 1-pyrroline-5-carboxylate dehydrogenase: putA.
- L-1-Pyrroline-3-hydroxy-5-carboxylate => L-erythro-4-Hydroxyglutamate. L-1-Pyrroline-3-hydroxy-5-carboxylate + NADP+ + 2 H2O <=> L-erythro-4-Hydroxyglutamate + NADPH + H+ (R04445, EC 1.2.1.88). Catalysed by RHH-type transcriptional regulator, proline utilization regulon repressor / proline dehydrogenase / delta 1-pyrroline-5-carboxylate dehydrogenase: putA.

## Modules complete in this genome
- Proline degradation, proline => glutamate (M00970)
